A KEGG organism pathway
Organism: Cellulomonas sp. PSBB021 (Prokaryotes > Bacteria > Actinomycetota > Cellulomonas)
Genes are placed on KEGG's reference pathway by orthology. The organism may not use every step.

## Reaction sequence 1
(1) alpha-D-Glucose => alpha-D-Glucose 6-phosphate. ATP + alpha-D-Glucose <=> ADP + alpha-D-Glucose 6-phosphate (R01786, EC 2.7.1.2). Catalysed by glucokinase: CBP52_02075, CBP52_05955. Alternatively: Polyphosphate + alpha-D-Glucose <=> Polyphosphate + alpha-D-Glucose 6-phosphate (R02189, EC 2.7.1.63). Catalysed by polyphosphate glucokinase: CBP52_06395, CBP52_09345.
(2) alpha-D-Glucose 6-phosphate => D-Glucose 1-phosphate. D-Glucose 1-phosphate <=> alpha-D-Glucose 6-phosphate (R00959, EC 5.4.2.2). Catalysed by phosphoglucomutase: CBP52_15050.
(3) D-Glucose 1-phosphate => UDP-glucose. UTP + D-Glucose 1-phosphate <=> Diphosphate + UDP-glucose (R00289, EC 2.7.7.9). Catalysed by UTP--glucose-1-phosphate uridylyltransferase: CBP52_16915.

## Reaction sequence 2
(1) D-Glucose 1-phosphate => dTDP-glucose. dTTP + D-Glucose 1-phosphate <=> Diphosphate + dTDP-glucose (R02328, EC 2.7.7.24). Catalysed by glucose-1-phosphate thymidylyltransferase: CBP52_16535.
(2) dTDP-glucose => dTDP-4-oxo-6-deoxy-D-glucose. dTDP-glucose <=> dTDP-4-oxo-6-deoxy-D-glucose + H2O (R06513, EC 4.2.1.46). Catalysed by dTDP-glucose 4,6-dehydratase: CBP52_16515.
(3) dTDP-4-oxo-6-deoxy-D-glucose <=> dTDP-4-dehydro-beta-L-rhamnose (R06514, EC 5.1.3.13). Catalysed by dTDP-4-dehydrorhamnose 3,5-epimerase: CBP52_16525.
(4) dTDP-4-dehydro-beta-L-rhamnose => dTDP-L-rhamnose. dTDP-L-rhamnose + NADP+ <=> dTDP-4-dehydro-beta-L-rhamnose + NADPH + H+ (R02777, EC 1.1.1.133). Catalysed by dTDP-4-dehydrorhamnose reductase: CBP52_16520.

## Reaction sequence 3
(1) D-Fructose 6-phosphate => D-Glucosamine 6-phosphate. L-Glutamine + D-Fructose 6-phosphate <=> L-Glutamate + D-Glucosamine 6-phosphate (R00768, EC 2.6.1.16). Catalysed by glutamine---fructose-6-phosphate transaminase (isomerizing): CBP52_09220.
(2) D-Glucosamine 6-phosphate => alpha-D-Glucosamine 1-phosphate. alpha-D-Glucosamine 1-phosphate <=> D-Glucosamine 6-phosphate (R02060, EC 5.4.2.10). Catalysed by phosphoglucosamine mutase: CBP52_09240.
(3) alpha-D-Glucosamine 1-phosphate => N-Acetyl-alpha-D-glucosamine 1-phosphate. Acetyl-CoA + alpha-D-Glucosamine 1-phosphate <=> CoA + N-Acetyl-alpha-D-glucosamine 1-phosphate (R05332, EC 2.3.1.157). Catalysed by bifunctional UDP-N-acetylglucosamine pyrophosphorylase / glucosamine-1-phosphate N-acetyltransferase: CBP52_17070.
(4) N-Acetyl-alpha-D-glucosamine 1-phosphate => UDP-N-acetyl-alpha-D-glucosamine. UTP + N-Acetyl-alpha-D-glucosamine 1-phosphate <=> Diphosphate + UDP-N-acetyl-alpha-D-glucosamine (R00416, EC 2.7.7.23). Catalysed by bifunctional UDP-N-acetylglucosamine pyrophosphorylase / glucosamine-1-phosphate N-acetyltransferase: CBP52_17070.

## Reaction sequence 4
(1) D-Fructose 6-phosphate <=> D-Mannose 6-phosphate. D-Mannose 6-phosphate <=> D-Fructose 6-phosphate (R00772, EC 5.3.1.8). Catalysed by mannose-6-phosphate isomerase: CBP52_08140.
(2) D-Mannose 6-phosphate <=> D-Mannose 1-phosphate (R01818, EC 5.4.2.8). Catalysed by phosphomannomutase: CBP52_00530, CBP52_07895.
(3) D-Mannose 1-phosphate => GDP-mannose. GTP + D-Mannose 1-phosphate <=> Diphosphate + GDP-mannose (R00885, EC 2.7.7.13). Catalysed by mannose-1-phosphate guanylyltransferase: CBP52_00465.

## Reaction sequence 5
(1) alpha-D-Galactose => alpha-D-Galactose 1-phosphate. ATP + alpha-D-Galactose <=> ADP + alpha-D-Galactose 1-phosphate (R01092, EC 2.7.1.6). Catalysed by galactokinase: CBP52_08750.
(2) alpha-D-Galactose 1-phosphate => UDP-alpha-D-galactose. UDP-glucose + alpha-D-Galactose 1-phosphate <=> D-Glucose 1-phosphate + UDP-alpha-D-galactose (R00955, EC 2.7.7.12). Catalysed by UDPglucose--hexose-1-phosphate uridylyltransferase: CBP52_08745.

## Further reactions
  N-Acetyl-D-mannosamine 6-phosphate => N-Acetylneuraminate 9-phosphate. N-Acetylneuraminate 9-phosphate + Orthophosphate <=> N-Acetyl-D-mannosamine 6-phosphate + Phosphoenolpyruvate + H2O (R04435, EC 2.5.1.56). Catalysed by N-acetylneuraminate synthase: CBP52_08110.
  UDP-N-acetyl-alpha-D-glucosamine => UDP-N-acetyl-3-(1-carboxyvinyl)-D-glucosamine. Phosphoenolpyruvate + UDP-N-acetyl-alpha-D-glucosamine <=> UDP-N-acetyl-3-(1-carboxyvinyl)-D-glucosamine + Orthophosphate (R00660, EC 2.5.1.7). Catalysed by UDP-N-acetylglucosamine 1-carboxyvinyltransferase: CBP52_07730.
  UDP-2-acetamido-3-amino-2,3-dideoxy-alpha-D-glucuronate => UDP-2,3-diacetamido-2,3-dideoxy-alpha-D-glucuronate. Acetyl-CoA + UDP-2-acetamido-3-amino-2,3-dideoxy-alpha-D-glucuronate <=> CoA + UDP-2,3-diacetamido-2,3-dideoxy-alpha-D-glucuronate (R10100, EC 2.3.1.201). Catalysed by UDP-2-acetamido-3-amino-2,3-dideoxy-glucuronate N-acetyltransferase: CBP52_07935.
  N-Acetyl-D-mannosamine => N-Acetylneuraminate. N-Acetylneuraminate + Orthophosphate <=> N-Acetyl-D-mannosamine + Phosphoenolpyruvate + H2O (R01804, EC 2.5.1.56). Catalysed by N-acetylneuraminate synthase: CBP52_08110.
  UDP-glucose => UDP-glucuronate. UDP-glucose + H2O + 2 NAD+ <=> UDP-glucuronate + 2 NADH + 2 H+ (R00286, EC 1.1.1.22). Catalysed by UDPglucose 6-dehydrogenase: CBP52_16550.
  UDP-N-acetyl-alpha-D-glucosamine <=> UDP-N-acetyl-D-mannosamine (R00420, EC 5.1.3.14). Catalysed by UDP-N-acetylglucosamine 2-epimerase (non-hydrolysing): CBP52_07955.
  UDP-glucose <=> UDP-alpha-D-galactose (R00291, EC 5.1.3.2). Catalysed by UDP-glucose 4-epimerase: CBP52_08600, CBP52_10660.
  D-Glucose 1-phosphate => ADP-glucose. ATP + D-Glucose 1-phosphate <=> Diphosphate + ADP-glucose (R00948, EC 2.7.7.27). Catalysed by glucose-1-phosphate adenylyltransferase: CBP52_03840.
  alpha-D-Glucose 6-phosphate <=> D-Fructose 6-phosphate (R13199, EC 5.3.1.9). Catalysed by glucose-6-phosphate isomerase: CBP52_02045.
  D-Fructose => D-Fructose 6-phosphate. ATP + D-Fructose <=> ADP + D-Fructose 6-phosphate (R00760, EC 2.7.1.4). Catalysed by fructokinase: CBP52_00190.

The pathway described above: Biosynthesis of nucleotide sugars - Cellulomonas sp. PSBB021
KEGG pathway cez01250
Class: Pathway map

## Modules complete in this genome
  UDP-Glc biosynthesis, Glc => UDP-Glc (M00549)
  UDP-Gal biosynthesis, Gal => UDP-Gal (M00554)
  dTDP-L-Rha biosynthesis, Glc-1P => dTDP-L-Rha (M00793)
  UDP-GlcNAc biosynthesis, prokaryotes, Fru-6P => UDP-GlcNAc (M00909)
  GDP-Man biosynthesis, Fru-6P => GDP-Man (M01000)
